Alanine, aspartate and glutamate metabolism in Francisella tularensis subsp. mediasiatica (strain FSC147)
Subsystem of Path2Models BMID000000140947, a genome-scale metabolic model of Francisella tularensis subsp. mediasiatica (strain FSC147). It holds 20 reactions and 19 genes.
The model assigns no subsystems; reactions are grouped by the KEGG pathway of their KEGG reaction, so a group may be only a fragment of its pathway. Arrows are two-way because the pipeline did not curate directions.

- H2O + L-glutamine zwitterion + 5-phosphoribosyl diphosphate <=> diphosphate(3-) + 5-phosphonato-D-ribosylaminium(1-) + L-glutamate in the intracellular. 5-phosphoribosylamine:diphosphate phospho-alpha-D-ribosyltransferase (glutamate-amidating) (EC 2.4.2.14), encoded by FTM_1672.
- H2O + 2 ATP + L-glutamine zwitterion + bicarbonate <=> 2 H(+) + carbamoyl phosphate(2-) + 2 ADP + L-glutamate + phosphate in the intracellular. hydrogen-carbonate:L-glutamine amido-ligase (ADP-forming, carbamate-phosphorylating) (EC 6.3.5.5), encoded by FTM_0008 or FTM_0009.
- H(+) + N-carbamoyl-L-aspartate(2-) + phosphate <=> carbamoyl phosphate(2-) + L-aspartate(1-) in the intracellular. carbamoyl-phosphate:L-aspartate carbamoyltransferase (EC 2.1.3.2), encoded by FTM_0007.
- H(+) + IMP(2-) + L-aspartate(1-) + GTP <=> 2 H(+) + GDP(2-) + N(6)-(1,2-dicarboxylatoethyl)-AMP(4-) + phosphate in the intracellular. IMP:L-aspartate ligase (GDP-forming) (EC 6.3.4.4), encoded by FTM_1639.
- AMP + fumarate(2-) <=> N(6)-(1,2-dicarboxylatoethyl)-AMP(4-) in the intracellular. N6-(1,2-dicarboxyethyl)AMP AMP-lyase (fumarate-forming) (EC 4.3.2.2), encoded by FTM_0079.
- H2O + ATP + L-glutamine zwitterion + L-aspartate(1-) <=> H(+) + diphosphate(3-) + AMP + L-asparagine zwitterion + L-glutamate in the intracellular. L-aspartate:L-glutamine amido-ligase (AMP-forming) (EC 6.3.5.4), encoded by FTM_1490 or FTM_0666 or FTM_1035 or FTM_1406.
- NH4(+) + L-aspartate(1-) <=> L-asparagine zwitterion + H2O in the intracellular. L-Asparagine amidohydrolase (EC 3.5.1.1, 3.5.1.38, 3.5.5.4), encoded by FTM_0666 or FTM_1035 or FTM_1406 or FTM_1490.
- H(+) + diphosphate(3-) + AMP + L-asparagine zwitterion <=> NH4(+) + ATP + L-aspartate(1-) in the intracellular. L-aspartate:ammonia ligase (AMP-forming) (EC 6.3.1.1, 6.3.5.4), encoded by FTM_0666 or FTM_1035 or FTM_1406 or FTM_1490.
- H(+) + L-aspartate(1-) <=> CO(2) + L-alanine zwitterion in the intracellular. L-aspartate 4-carboxy-lyase (L-alanine-forming) (EC 4.1.1.12), encoded by FTM_0420.
- H2O + dioxygen + L-aspartate(1-) <=> NH4(+) + hydrogen peroxide + oxaloacetate in the intracellular. L-Aspartic acid:oxygen oxidoreductase (deaminating) (EC 1.4.3.15, 1.4.3.16, 1.4.3.2), encoded by FTM_0745.
- H2O + NADP(+) + L-glutamate <=> H(+) + NH4(+) + 2-oxoglutarate + NADPH in the intracellular. L-Glutamate:NADP+ oxidoreductase (deaminating) (EC 1.4.1.13, 1.4.1.2, 1.4.1.3, 1.4.1.4), encoded by FTM_1499 or FTM_0473 or FTM_0823.
- oxaloacetate + L-glutamate <=> 2-oxoglutarate + L-aspartate(1-) in the intracellular. L-Aspartate:2-oxoglutarate aminotransferase (EC 2.6.1.1), encoded by FTM_0473 or FTM_0823.
- H2O + NAD(+) + L-glutamate <=> H(+) + NADH(2-) + NH4(+) + 2-oxoglutarate in the intracellular. L-glutamate:NAD+ oxidoreductase (deaminating) (EC 1.4.1.2, 1.4.1.3, 1.4.1.4), encoded by FTM_1499 or FTM_0473 or FTM_0823.
- H(+) + NADH(2-) + 2-oxoglutarate + L-glutamine zwitterion <=> NAD(+) + 2 L-glutamate in the intracellular. L-glutamate:NAD+ oxidoreductase (transaminating) (EC 1.4.1.14), encoded by FTM_0473 or FTM_0823 or FTM_1499 or FTM_1490.
- H(+) + L-glutamine zwitterion + ADP + phosphate <=> NH4(+) + ATP + L-glutamate in the intracellular. L-Glutamate:ammonia ligase (ADP-forming) (EC 6.3.1.2), encoded by FTM_1645.
- 2 H2O + (S)-1-pyrroline-5-carboxylate + NAD(+) <=> H(+) + NADH(2-) + L-glutamate in the intracellular. (S)-1-pyrroline-5-carboxylate:NAD+ oxidoreductase (EC 1.5.1.-, 1.5.1.12), encoded by FTM_0838.
- 2 H2O + (S)-1-pyrroline-5-carboxylate + NADP(+) <=> H(+) + NADPH + L-glutamate in the intracellular. (S)-1-pyrroline-5-carboxylate:NADP+ oxidoreductase (EC 1.5.1.12), encoded by FTM_0838.
- L-glutamine zwitterion + beta-D-fructofuranose 6-phosphate(2-) <=> 2-ammonio-2-deoxy-D-glucopyranose 6-phosphate(1-) + L-glutamate in the intracellular. L-glutamine:D-fructose-6-phosphate isomerase (deaminating) (EC 2.6.1.16), encoded by FTM_0543 or FTM_0674.
- H2O + L-glutamine zwitterion <=> NH4(+) + L-glutamate in the intracellular. L-Glutamine amidohydrolase (EC 1.4.1.13, 1.4.7.1, 3.5.1.2, 3.5.1.38, 4.3.3.6, 6.3.5.4, 6.3.5.5), encoded by FTM_1645.
- H(+) + 2-oxoglutarate + L-glutamine zwitterion + NADPH <=> NADP(+) + 2 L-glutamate in the intracellular. L-Glutamate:NADP+ oxidoreductase (transaminating) (EC 1.4.1.13), encoded by FTM_0473 or FTM_0823 or FTM_1499 or FTM_1490.

Genes: FTM_1672, FTM_0079, FTM_1639, FTM_0008, FTM_0009, FTM_0007, FTM_1490, FTM_0666, FTM_1035, FTM_1406, FTM_0420, FTM_0745, FTM_0473, FTM_0823, FTM_1499, FTM_1645, FTM_0838, FTM_0543, FTM_0674